Carbon fixation in photosynthetic organisms in Clostridium kluyveri (strain ATCC 8527 / DSM 555 / NCIMB 10680)
Subsystem of Path2Models BMID000000142017, a genome-scale metabolic model of Clostridium kluyveri (strain ATCC 8527 / DSM 555 / NCIMB 10680). It holds 20 reactions and 34 genes.
The model assigns no subsystems; reactions are grouped by the KEGG pathway of their KEGG reaction, so a group may be only a fragment of its pathway. Arrows are two-way because the pipeline did not curate directions.

reaction | equation | compartment | EC | gene rule | PMID
D-fructose-1,6-bisphosphate D-glyceraldehyde-3-phosphate-lyase (glycerone-phosphate-forming) | D-fructofuranose 1,6-bisphosphate(4-) ⇌ D-glyceraldehyde 3-phosphate + glycerone phosphate | intracellular | 4.1.2.13 | CKL_3599 or MetaCyc_GJF1_3592_MONOMER | -
D-glyceraldehyde-3-phosphate:NAD+ oxidoreductase (phosphorylating) | H(+) + NADH(2-) + 3-phosphonato-D-glyceroyl phosphate(4-) ⇌ D-glyceraldehyde 3-phosphate + NAD(+) + phosphate | intracellular | 1.2.1.12, 1.2.1.13, 1.2.1.59 | CKL_1457 or CKL_3382 or MetaCyc_GJF1_1457_MONOMER | -
D-glyceraldehyde-3-phosphate aldose-ketose-isomerase | glycerone phosphate ⇌ D-glyceraldehyde 3-phosphate | intracellular | 5.3.1.1 | CKL_3380 or MetaCyc_GJF1_3373_MONOMER | -
Sedoheptulose-7-phosphate:D-glyceraldehyde-3-phosphate glycolaldehyde transferase | sedoheptulose 7-phosphate(2-) + D-glyceraldehyde 3-phosphate ⇌ D-xylulose 5-phosphate(2-) + D-ribose 5-phosphate | intracellular | 2.2.1.1 | CKL_3577 or CKL_3578 or MetaCyc_GJF1_3570_MONOMER | -
D-ribose-5-phosphate aldose-ketose-isomerase | D-ribulose 5-phosphate(2-) ⇌ D-ribose 5-phosphate | intracellular | 5.3.1.20, 5.3.1.6 | CKL_3703 or MetaCyc_GJF1_3696_MONOMER | -
D-Ribulose-5-phosphate 3-epimerase | D-xylulose 5-phosphate(2-) ⇌ D-ribulose 5-phosphate(2-) | intracellular | 5.1.3.1 | CKL_1377 or MetaCyc_GJF1_1377_MONOMER | -
D-Fructose 6-phosphate:D-glyceraldehyde-3-phosphate glycolaldehyde transferase | D-xylulose 5-phosphate(2-) + D-erythrose 4-phosphate(2-) ⇌ D-glyceraldehyde 3-phosphate + beta-D-fructofuranose 6-phosphate(2-) | intracellular | 2.2.1.1 | CKL_3577 or CKL_3578 or MetaCyc_GJF1_3570_MONOMER | -
D-glyceraldehyde-3-phosphate:NADP+ oxidoreductase (phosphorylating) | H(+) + 3-phosphonato-D-glyceroyl phosphate(4-) + NADPH ⇌ NADP(+) + D-glyceraldehyde 3-phosphate + phosphate | intracellular | 1.2.1.13, 1.2.1.59 | CKL_1457 or CKL_3382 | -
D-Xylulose 5-phosphate D-glyceraldehyde-3-phosphate-lyase (adding phosphate; acetyl-phosphate-forming) | H2O + acetyl phosphate(2-) + D-glyceraldehyde 3-phosphate ⇌ D-xylulose 5-phosphate(2-) + phosphate | intracellular | 4.1.2.22, 4.1.2.9 | - | -
(S)-Malate:NADP+ oxidoreductase(oxaloacetate-decarboxylating) | CO(2) + pyruvate + NADPH ⇌ NADP(+) + (S)-malate | intracellular | 1.1.1.38, 1.1.1.39, 1.1.1.40, 4.1.1.3 | MetaCyc_GJF1_2401_MONOMER | -
(S)-malate:NAD+ oxidoreductase (decarboxylating) | NAD(+) + (S)-malate ⇌ NADH(2-) + CO(2) + pyruvate | intracellular | 1.1.1.38, 1.1.1.39, 1.1.1.40, 4.1.1.3 | CKL_2408 or MetaCyc_GJF1_2401_MONOMER | -
ATP:oxaloacetate carboxy-lyase (transphosphorylating;phosphoenolpyruvate-forming) | CO(2) + ADP + phosphoenolpyruvate ⇌ ATP + oxaloacetate | intracellular | 4.1.1.49 | CKL_2699 or MetaCyc_GJF1_2692_MONOMER | -
L-Aspartate:2-oxoglutarate aminotransferase | oxaloacetate + L-glutamate ⇌ 2-oxoglutarate + L-aspartate(1-) | intracellular | 2.6.1.1 | CKL_0889 or CKL_1451 or CKL_1570 or MetaCyc_GJF1_699_MONOMER or MetaCyc_GJF1_889_MONOMER or MetaCyc_GJF1_1451_MONOMER or MetaCyc_GJF1_1570_MONOMER | -
L-Alanine:2-oxoglutarate aminotransferase | pyruvate + L-glutamate ⇌ 2-oxoglutarate + L-alanine zwitterion | intracellular | 2.6.1.2 | CKL_0660 or CKL_0889 or CKL_1451 or CKL_1570 | -
phosphate:oxaloacetate carboxy-lyase (adding phosphate;phosphoenolpyruvate-forming) | H(+) + oxaloacetate + phosphate ⇌ CO(2) + H2O + phosphoenolpyruvate | intracellular | 4.1.1.31 | CKL_2699 | -
ATP:pyruvate,phosphate phosphotransferase | pyruvate + ATP + phosphate ⇌ H(+) + diphosphate(3-) + AMP + phosphoenolpyruvate | intracellular | 2.7.9.1 | CKL_0920 or MetaCyc_GJF1_920_MONOMER | -
(S)-malate:NAD+ oxidoreductase | H(+) + NADH(2-) + oxaloacetate ⇌ NAD(+) + (S)-malate | intracellular | 1.1.1.299, 1.1.1.37, 1.1.1.38 | MetaCyc_GJF1_1381_MONOMER | -
D-Fructose-1,6-bisphosphate 1-phosphohydrolase | H2O + D-fructofuranose 1,6-bisphosphate(4-) ⇌ beta-D-fructofuranose 6-phosphate(2-) + phosphate | intracellular | 3.1.3.11 | CKL_0799 or CKL_3559 or MetaCyc_GJF1_799_MONOMER | -
Sedoheptulose 1,7-bisphosphate D-glyceraldehyde-3-phosphate-lyase | D-erythrose 4-phosphate(2-) + glycerone phosphate ⇌ sedoheptulose 1,7-bisphosphate(4-) | intracellular | 4.1.2.-, 4.1.2.13 | CKL_3599 | -
ATP:3-phospho-D-glycerate 1-phosphotransferase | 3-phosphonato-D-glyceroyl phosphate(4-) + ADP ⇌ 3-phospho-D-glycerate + ATP | intracellular | 2.7.2.3 | CKL_3381 or MetaCyc_GJF1_3374_MONOMER | -

Genes: CKL_3599, MetaCyc_GJF1_3592_MONOMER, CKL_1457, CKL_3382, MetaCyc_GJF1_1457_MONOMER, CKL_3380, MetaCyc_GJF1_3373_MONOMER, CKL_0799, CKL_3559, MetaCyc_GJF1_799_MONOMER, CKL_3381, MetaCyc_GJF1_3374_MONOMER, CKL_2699, MetaCyc_GJF1_2692_MONOMER, CKL_3577, CKL_3578, MetaCyc_GJF1_3570_MONOMER, CKL_3703, MetaCyc_GJF1_3696_MONOMER, CKL_1377, MetaCyc_GJF1_1377_MONOMER, CKL_0889, CKL_1451, CKL_1570, MetaCyc_GJF1_699_MONOMER, MetaCyc_GJF1_889_MONOMER, MetaCyc_GJF1_1451_MONOMER, MetaCyc_GJF1_1570_MONOMER, CKL_0920, MetaCyc_GJF1_920_MONOMER, CKL_2408, MetaCyc_GJF1_2401_MONOMER, CKL_0660, MetaCyc_GJF1_1381_MONOMER